Cardiolipin Biosynthesis CL(8:0/a-13:0/16:0/i-17:0) (SMP0347587)

Organism: Homo sapiens
Category: Metabolite Pathway / Metabolic

Summary
Cardiolipin (CL) is an important component of the inner mitochondrial membrane where it constitutes about 20% of the total lipid composition. It is essential for the optimal function of numerous enzymes that are involved in mitochondrial energy metabolism (Wikipedia). Cardiolipin biosynthesis occurs mainly in the mitochondria, but there also exists an alternative synthesis route for CDP-diacylglycerol that takes place in the endoplasmic reticulum. This second route may supplement this pathway. All membrane-localized enzymes are coloured dark green in the image. First, dihydroxyacetone phosphate (or glycerone phosphate) from glycolysis is used by the cytosolic enzyme glycerol-3-phosphate dehydrogenase [NAD(+)] to synthesize sn-glycerol 3-phosphate. Second, the mitochondrial outer membrane enzyme glycerol-3-phosphate acyltransferase esterifies an acyl-group to the sn-1 position of sn-glycerol 3-phosphate to form 1-acyl-sn-glycerol 3-phosphate (lysophosphatidic acid or LPA). Third, the enzyme 1-acyl-sn-glycerol-3-phosphate acyltransferase converts LPA into phosphatidic acid (PA or 1,2-diacyl-sn-glycerol 3-phosphate) by esterifying an acyl-group to the sn-2 position of the glycerol backbone. PA is then transferred to the inner mitochondrial membrane to continue cardiolipin synthesis. Fourth, magnesium-dependent phosphatidate cytidylyltransferase catalyzes the conversion of PA into CDP-diacylglycerol. Fifth, CDP-diacylglycerol--glycerol-3-phosphate 3-phosphatidyltransferase synthesizes phosphatidylglycerophosphate (PGP). Sixth, phosphatidylglycerophosphatase and protein-tyrosine phosphatase dephosphorylates PGP to form phosphatidylglycerol (PG). Last, cardiolipin synthase catalyzes the synthesis of cardiolipin by transferring a phosphatidyl group from a second CDP-diacylglycerol to PG. It requires a divalent metal cation cofactor.

Reactions among these elements
1. Dihydroxyacetone phosphate + NADH => Glycerol 3-phosphate + NAD; catalysed by Glycerol-3-phosphate dehydrogenase [NAD(+)], cytoplasmic (GPD1)
2. Octanoyl-CoA + Glycerol 3-phosphate => Coenzyme A + LysoPA(8:0/0:0); catalysed by Glycerol-3-phosphate acyltransferase (GPAM)
3. LysoPA(8:0/0:0) + Anteisotridecanoyl-CoA => Coenzyme A + PA(8:0/a-13:0); catalysed by 1-Acyl-sn-glycerol-3-phosphate acyltransferase epsilon

Proteins
Glycerol-3-phosphate dehydrogenase [NAD(+)], cytoplasmic (GPD1, P21695); 1-Acyl-sn-glycerol-3-phosphate acyltransferase epsilon (AGPAT5, Q9NUQ2); Phosphatidate cytidylyltransferase 2 (CDS2, O95674); CDP-diacylglycerol--glycerol-3-phosphate 3-phosphatidyltransferase, mitochondrial (PGS1, Q32NB8); Phosphatidylglycerophosphatase and protein-tyrosine phosphatase 1 (PTPMT1, Q8WUK0); Cardiolipin synthase (CRLS1, Q9UJA2); Glycerol-3-phosphate acyltransferase

Genes in the diagram
GPAM

Metabolites
Anteisotridecanoyl-CoA; Coenzyme A; Cytidine monophosphate; Cytidine triphosphate; Dihydroxyacetone phosphate; Glycerol 3-phosphate; Hydrogen Ion; LysoPA(8:0/0:0); NAD; NADH; Octanoyl-CoA; PA(8:0/a-13:0); PG(16:0/16:0); Phosphate; Pyrophosphate; Water

References
PMID 16678169, PMID 21173190, PMID 22409430, PMID 16460752, PMID 24549054, PMID 7772607, PMID 14702039, PMID 17974005